Fatty acid biosynthesis in Haemophilus parainfluenzae (metagenomic species pangenome msp_0881)
Subsystem of Gut microbiome atlas model msp_0881, a genome-scale metabolic model of Haemophilus parainfluenzae (metagenomic species pangenome msp_0881). It holds 41 reactions.
The model file names no subsystems; reactions are grouped by the subsystem or pathway that their identifiers have in BiGG, VMH, KEGG or MetaCyc, so a group may be only a fragment of its pathway.

1. Acetyl-CoA:carbon-dioxide ligase (ADP-forming) (rxn00533), EC 6.4.1.2
   ATP + Acetyl-CoA + H2CO3 <-> ADP + Phosphate + H+ + Malonyl-CoA  (cytosol)

2. malonyl-ACP:[acyl-carrier-protein] transferase (rxn05465), EC 2.3.1.0, 2.3.1.39, 2.3.1.85, 2.3.1.86
   Malonyl-CoA + ACP <-> CoA + Malonyl-acyl-carrierprotein-  (cytosol)

3. Octanoyl-[acyl-carrier protein]:malonyl-[acyl-carrier-protein] (rxn05343), EC 2.3.1.41, 2.3.1.85, 2.3.1.86, 2.3.1.179, 2.3.1.180
   H+ + Octanoyl-ACP + Malonyl-acyl-carrierprotein- -> CO2 + 3-oxodecanoyl-acp + ACP  (cytosol)

4. (3R)-3-Hydroxydecanoyl-[acyl-carrier-protein]:NADP+ oxidoreductase (rxn05338), EC 1.1.1.100, 2.3.1.85, 2.3.1.86
   NADPH + H+ + 3-oxodecanoyl-acp -> NADP + (R)-3-Hydroxydecanoyl-[acyl-carrier protein]  (cytosol)

5. (3R)-3-Hydroxybutanoyl-[acyl-carrier-protein] hydro-lyase (rxn05333), EC 2.3.1.85, 2.3.1.86, 4.2.1.58, 4.2.1.60, 4.2.1.61
   (R)-3-Hydroxydecanoyl-[acyl-carrier protein] <-> H2O + (2E)-Decenoyl-[acp]  (cytosol)

6. Decanoyl-[acyl-carrier protein]:malonyl-CoA (rxn05327), EC 1.3.1.9, 2.3.1.86
   NADH + H+ + (2E)-Decenoyl-[acp] -> NAD + Decanoyl-ACP  (cytosol)

7. Decanoyl-[acyl-carrier protein]:malonyl-[acyl-carrier-protein] (rxn05348), EC 2.3.1.41, 2.3.1.85, 2.3.1.86, 2.3.1.179, 2.3.1.180
   H+ + Decanoyl-ACP + Malonyl-acyl-carrierprotein- -> CO2 + 3-oxododecanoyl-acp + ACP  (cytosol)

8. (3R)-3-Hydroxydodecanoyl-[acyl-carrier-protein]:NADP+ oxidoreductase (rxn05340), EC 1.1.1.100, 2.3.1.85, 2.3.1.86
   NADPH + H+ + 3-oxododecanoyl-acp -> NADP + D-3-Hydroxydodecanoyl-[acp]  (cytosol)

9. (3R)-3-Hydroxybutanoyl-[acyl-carrier-protein] hydro-lyase (rxn05331), EC 2.3.1.85, 2.3.1.86, 4.2.1.58, 4.2.1.60, 4.2.1.61
   D-3-Hydroxydodecanoyl-[acp] <-> H2O + (2E)-Dodecenoyl-[acp]  (cytosol)

10. Dodecanoyl-[acyl-carrier protein]:malonyl-CoA (rxn05324), EC 1.3.1.9, 2.3.1.86
   NADH + H+ + (2E)-Dodecenoyl-[acp] -> NAD + Dodecanoyl-ACP  (cytosol)

11. dodecanoyl-[acyl-carrier-protein]:malonyl-[acyl-carrier-protein] (rxn05345), EC 2.3.1.41, 2.3.1.85, 2.3.1.86, 2.3.1.179, 2.3.1.180
   H+ + Dodecanoyl-ACP + Malonyl-acyl-carrierprotein- -> CO2 + 3-oxotetradecanoyl-acp + ACP  (cytosol)

12. (3R)-3-Hydroxytetradecanoyl-[acyl-carrier-protein]:NADP+ (rxn05342), EC 1.1.1.100, 2.3.1.85, 2.3.1.86
   NADPH + H+ + 3-oxotetradecanoyl-acp -> NADP + HMA  (cytosol)

13. (3R)-3-Hydroxypalmitoyl-[acyl-carrier-protein] hydro-lyase (rxn05335), EC 2.3.1.85, 2.3.1.86, 4.2.1.61
   HMA <-> H2O + (2E)-Tetradecenoyl-[acp]  (cytosol)

14. Tetradecanoyl-[acyl-carrier protein]:malonyl-CoA (rxn05323), EC 1.3.1.9, 2.3.1.86
   NADH + H+ + (2E)-Tetradecenoyl-[acp] -> NAD + Myristoyl-ACP  (cytosol)

15. Tetradecanoyl-[acyl-carrier protein]:malonyl-[acyl-carrier-protein] (rxn05344), EC 2.3.1.41, 2.3.1.85, 2.3.1.86, 2.3.1.179, 2.3.1.180
   H+ + Myristoyl-ACP + Malonyl-acyl-carrierprotein- -> CO2 + 3-oxohexadecanoyl-acp + ACP  (cytosol)

16. (3R)-3-Hydroxypalmitoyl-[acyl-carrier-protein]:NADP+ oxidoreductase (rxn05336), EC 1.1.1.100, 2.3.1.85, 2.3.1.86
   NADPH + H+ + 3-oxohexadecanoyl-acp -> NADP + R-3-hydroxypalmitoyl-acyl-carrierprotein-  (cytosol)

17. (3R)-3-Hydroxypalmitoyl-[acyl-carrier-protein] hydro-lyase (rxn05332), EC 2.3.1.85, 2.3.1.86, 4.2.1.61
   R-3-hydroxypalmitoyl-acyl-carrierprotein- <-> H2O + (2E)-Hexadecenoyl-[acp]  (cytosol)

18. Hexadecanoyl-[acyl-carrier protein]:malonyl-CoA (rxn05328), EC 1.3.1.9, 2.3.1.86
   NADH + H+ + (2E)-Hexadecenoyl-[acp] -> NAD + hexadecanoyl-acp  (cytosol)

19. Hexadecanoyl-[acyl-carrier protein:malonyl-CoA (rxn05354), EC 1.3.1.10, 2.3.1.85
   NADPH + H+ + (2E)-Hexadecenoyl-[acp] -> NADP + hexadecanoyl-acp  (cytosol)

20. Tetradecanoyl-[acyl-carrier protein]:malonyl-CoA (rxn05351), EC 1.3.1.10, 2.3.1.85
   NADPH + H+ + (2E)-Tetradecenoyl-[acp] -> NADP + Myristoyl-ACP  (cytosol)

21. Dodecanoyl-[acyl-carrier protein]: malonyl-CoA (rxn05355), EC 1.3.1.10, 2.3.1.85
   NADPH + H+ + (2E)-Dodecenoyl-[acp] -> NADP + Dodecanoyl-ACP  (cytosol)

22. Decanoyl-[acyl-carrier protein]:malonyl-CoA (rxn05356), EC 1.3.1.10, 2.3.1.85
   NADPH + H+ + (2E)-Decenoyl-[acp] -> NADP + Decanoyl-ACP  (cytosol)

23. butyryl-[acyl-carrier protein]:malonyl-[acyl-carrier-protein] (rxn05346), EC 2.3.1.41, 2.3.1.85, 2.3.1.86, 2.3.1.179, 2.3.1.180
   H+ + Butyryl-ACP + Malonyl-acyl-carrierprotein- -> CO2 + 3-Oxohexanoyl-[acp] + ACP  (cytosol)

24. (3R)-3-Hydroxyhexanoyl-[acyl-carrier-protein]:NADP+ oxidoreductase (rxn05337), EC 1.1.1.100, 2.3.1.85, 2.3.1.86
   NADPH + H+ + 3-Oxohexanoyl-[acp] -> NADP + D-3-Hydroxyhexanoyl-[acp]  (cytosol)

25. (3R)-3-Hydroxybutanoyl-[acyl-carrier-protein] hydro-lyase (rxn05330), EC 2.3.1.85, 2.3.1.86, 4.2.1.58
   D-3-Hydroxyhexanoyl-[acp] <-> H2O + (2E)-Hexenoyl-[acp]  (cytosol)

26. Hexanoyl-[acyl-carrier protein]:malonyl-CoA (rxn05326), EC 1.3.1.9, 2.3.1.86
   NADH + H+ + (2E)-Hexenoyl-[acp] -> NAD + Hexanoyl-ACP  (cytosol)

27. hexanoyl-[acyl-carrier protein]:malonyl-[acyl-carrier-protein] (rxn05350), EC 2.3.1.41, 2.3.1.85, 2.3.1.86, 2.3.1.179, 2.3.1.180
   H+ + Hexanoyl-ACP + Malonyl-acyl-carrierprotein- -> CO2 + 3-oxooctanoyl-acp + ACP  (cytosol)

28. (3R)-3-Hydroxyoctanoyl-[acyl-carrier-protein]:NADP+ oxidoreductase (rxn05341), EC 1.1.1.100, 2.3.1.85, 2.3.1.86
   NADPH + H+ + 3-oxooctanoyl-acp -> NADP + (R)-3-Hydroxyoctanoyl-[acyl-carrier protein]  (cytosol)

29. (3R)-3-Hydroxybutanoyl-[acyl-carrier-protein] hydro-lyase (rxn05334), EC 2.3.1.85, 2.3.1.86, 4.2.1.58, 4.2.1.59, 4.2.1.61
   (R)-3-Hydroxyoctanoyl-[acyl-carrier protein] <-> H2O + (2E)-Octenoyl-[acp]  (cytosol)

30. Octanoyl-[acyl-carrier protein]:malonyl-CoA (rxn05325), EC 1.3.1.9, 2.3.1.86
   NADH + H+ + (2E)-Octenoyl-[acp] -> NAD + Octanoyl-ACP  (cytosol)

31. Octanoyl-[acyl-carrier protein]:malonyl-CoA (rxn05352), EC 1.3.1.10, 2.3.1.85
   NADPH + H+ + (2E)-Octenoyl-[acp] -> NADP + Octanoyl-ACP  (cytosol)

32. Hexanoyl-[acyl-carrier protein]:oxoacyl- and enoyl-reducing and (rxn05357), EC 1.3.1.10, 2.3.1.85
   NADPH + H+ + (2E)-Hexenoyl-[acp] -> NADP + Hexanoyl-ACP  (cytosol)

33. Acyl-[acyl-carrier-protein]:malonyl-[acyl-carrier-protein] (rxn05347), EC 2.3.1.41, 2.3.1.85, 2.3.1.86, 2.3.1.179, 2.3.1.180
   H+ + Malonyl-acyl-carrierprotein- + Acetyl-ACP -> CO2 + Acetoacetyl-ACP + ACP  (cytosol)

34. (3R)-3-Hydroxybutanoyl-[acyl-carrier protein]:NADP+ oxidoreductase (rxn05339), EC 1.1.1.100, 2.3.1.85, 2.3.1.86
   NADP + (R)-3-Hydroxybutanoyl-[acyl-carrier protein] <-> NADPH + H+ + Acetoacetyl-ACP  (cytosol)

35. Palmitate:CoA ligase (AMP-forming) (rxn00947), EC 6.2.1.3
   ATP + CoA + H+ + Palmitate -> PPi + AMP + Palmitoyl-CoA  (cytosol)

36. (3R)-3-Hydroxybutanoyl-[acyl-carrier-protein] hydro-lyase (rxn05329), EC 4.2.1.58
   (R)-3-Hydroxybutanoyl-[acyl-carrier protein] <-> H2O + But-2-enoyl-[acyl-carrier protein]  (cytosol)

37. Butyryl-[acyl-carrier protein]:malonyl-CoA (rxn05322), EC 1.3.1.9, 2.3.1.86
   NADH + H+ + But-2-enoyl-[acyl-carrier protein] -> NAD + Butyryl-ACP  (cytosol)

38. Butyryl-[acyl-carrier protein]:malonyl-CoA (rxn05353), EC 1.3.1.10
   NADPH + H+ + But-2-enoyl-[acyl-carrier protein] -> NADP + Butyryl-ACP  (cytosol)

39. 3oxoacyl-acp reductase (c18:0) (rxn07577), EC 1.1.1.100
   NADPH + H+ + 3-Oxostearoyl-[acp] -> NADP + 3-Hydroxystearoyl-[acp]  (cytosol)

40. 3hydroxyacyl-acp dehydratase (c18:0) (rxn07578), EC 4.2.1.-
   H2O + (2E)-Octadecenoyl-[acp] -> 3-Hydroxystearoyl-[acp]  (cytosol)

41. rxn07579, EC 1.3.1.-
   NADH + H+ + (2E)-Octadecenoyl-[acp] -> NAD + Stearoyl-[acyl-carrier protein]  (cytosol)